# Metabolic pathways - Bos indicus (zebu cattle) (part 12 of 14)
KEGG pathway biu01100
Organism: Bos indicus (zebu cattle) (Eukaryotes > Animals > Mammals > Artiodactyla)
Projected from a reference pathway through KEGG orthologs, so not all of it need apply to this organism.

[Further reactions]
* Paragloboside <=> IV3Gala-nLc4-Cer. UDP-D-galactose + Paragloboside <=> UDP + IV3Gala-nLc4-Cer (R05978, EC 2.4.1.87). Catalysed by N-acetyllactosaminide 3-alpha-galactosyltransferase: GGTA1.
* IV3Gala-nLc4-Cer <=> Type II B antigen. GDP-L-fucose + IV3Gala-nLc4-Cer <=> GDP + Type II B antigen (R06027, EC 2.4.1.-). Catalysed by galactoside 2-L-fucosyltransferase 1/2: 109572956, FUT2, FUT1.
* Paragloboside <=> IV2Fuc-nLc4Cer. GDP-L-fucose + Paragloboside <=> GDP + IV2Fuc-nLc4Cer (R06024, EC 2.4.1.69). Catalysed by galactoside 2-L-fucosyltransferase 1/2: 109572956, FUT2, FUT1.
* IV2Fuc-nLc4Cer <=> Type II B antigen. UDP-D-galactose + IV2Fuc-nLc4Cer <=> UDP + Type II B antigen (R06029, EC 2.4.1.37). Catalysed by histo-blood group ABO system transferase: ABO.
* IV2Fuc-nLc4Cer <=> III3,IV2Fuc-nLc4Cer. GDP-L-fucose + IV2Fuc-nLc4Cer <=> GDP + III3,IV2Fuc-nLc4Cer (R06095, EC 2.4.1.152, 2.4.1.-). Catalysed by 4-galactosyl-N-acetylglucosaminide 3-alpha-L-fucosyltransferase: FUT9 (109563638); galactoside alpha-1,3-fucosyltransferase 4: FUT4 (109568779).
* Paragloboside <=> III3Fuc-nLc4Cer. GDP-L-fucose + Paragloboside <=> GDP + III3Fuc-nLc4Cer (R06025, EC 2.4.1.152, 2.4.1.-). Catalysed by 4-galactosyl-N-acetylglucosaminide 3-alpha-L-fucosyltransferase: FUT9; galactoside alpha-1,3-fucosyltransferase 4: FUT4.
* Paragloboside <=> IV4Gala-nLc4-Cer. UDP-D-galactose + Paragloboside <=> UDP + IV4Gala-nLc4-Cer (R11375, EC 2.4.1.228). Catalysed by lactosylceramide 4-alpha-galactosyltransferase: A4GALT.
* Paragloboside <=> PX2. UDP-N-acetyl-D-galactosamine + Paragloboside <=> UDP + PX2 (R11378, EC 2.4.1.79). Catalysed by galactosylgalactosylglucosylceramide beta-D-acetylgalactosaminyltransferase: B3GALNT1.
* L-Fucose <=> L-Fucono-1,5-lactone. L-Fucose + NAD+ <=> L-Fucono-1,5-lactone + NADH + H+ (R08926, EC 1.1.1.122). Catalysed by D-threo-aldose 1-dehydrogenase: HSD17B14.
* Dolichyl diphosphate <=> Dolichyl phosphate. Dolichyl diphosphate + H2O <=> Dolichyl phosphate + Orthophosphate (R01004, EC 3.6.1.43). Catalysed by dolichyldiphosphatase: DOLPP1 (109566533).
* Peptide <=> L-Proline. Peptide + H2O <=> L-Proline + Peptide (R00135, EC 3.4.11.5). Catalysed by cytosol aminopeptidase: LAP3.
* Pyridoxal <=> Pyridoxal phosphate. Pyridoxal phosphate + H2O <=> Pyridoxal + Orthophosphate (R00173, EC 3.1.3.74). Catalysed by pyridoxal phosphatase: PDXP; pyridoxal phosphate phosphatase PHOSPHO2: PHOSPHO2.
* P1,P3-Bis(5'-adenosyl) triphosphate <=> ADP. P1,P3-Bis(5'-adenosyl) triphosphate + H2O <=> ADP + AMP (R00187, EC 3.6.1.29). Catalysed by bis(5'-adenosyl)-triphosphatase: FHIT (109576333); ectonucleotide pyrophosphatase/phosphodiesterase family member 4: ENPP4 (109577240).
* 4-Hydroxy-2-oxoglutarate <=> Glyoxylate. 4-Hydroxy-2-oxoglutarate <=> Pyruvate + Glyoxylate (R00470, EC 4.1.3.16). Catalysed by 4-hydroxy-2-oxoglutarate aldolase: HOGA1.
* L-Asparagine <=> L-Aspartate. L-Asparagine + H2O <=> L-Aspartate + Ammonia (R00485, EC 3.5.1.1). Catalysed by L-asparaginase / beta-aspartyl-peptidase: ASRGL1 (109554564).
* L-Asparagine <=> L-Aspartate. ATP + L-Aspartate + L-Glutamine + H2O <=> AMP + Diphosphate + L-Asparagine + L-Glutamate (R00578, EC 6.3.5.4). Catalysed by asparagine synthase (glutamine-hydrolysing): ASNS (109558235).
* ITP <=> IDP. ITP + H2O <=> IDP + Orthophosphate (R00719, EC 3.6.1.5). Catalysed by apyrase: ENTPD1, ENTPD3.
* IDP <=> IMP. IDP + H2O <=> IMP + Orthophosphate (R00961, EC 3.6.1.5, 3.6.1.6). Catalysed by apyrase: ENTPD1, ENTPD3; ectonucleoside triphosphate diphosphohydrolase 5/6: ENTPD5, ENTPD6; soluble calcium-activated nucleotidase 1: CANT1; ectonucleoside triphosphate diphosphohydrolase 4: ENTPD4.
* ITP <=> IMP. ITP + H2O <=> IMP + Diphosphate (R00720, EC 3.6.1.66). Catalysed by XTP/dITP diphosphohydrolase: ITPA.
* ITP <=> IDP. ATP + IDP <=> ADP + ITP (R00722, EC 2.7.4.6). Catalysed by nucleoside-diphosphate kinase: NME7, NME2, 109574136, NME6, NME3, NME4; adenylate/nucleoside-diphosphate kinase: AK9.
* Ethanol <=> Acetaldehyde. Ethanol + NADP+ <=> Acetaldehyde + NADPH + H+ (R00746, EC 1.1.1.2). Catalysed by alcohol dehydrogenase (NADP+): AKR1A1.
* Ethanol <=> Acetaldehyde. Ethanol + NAD+ <=> Acetaldehyde + NADH + H+ (R00754, EC 1.1.1.1). Catalysed by S-(hydroxymethyl)glutathione dehydrogenase / alcohol dehydrogenase: ADH5; alcohol dehydrogenase 1/7: ADH7, ADH1C; alcohol dehydrogenase 6: ADH6; alcohol dehydrogenase 4: ADH4.
* D-Sorbitol <=> D-Fructose. D-Sorbitol + NAD+ <=> D-Fructose + NADH + H+ (R00875, EC 1.1.1.14). Catalysed by L-iditol 2-dehydrogenase: SORD.
* beta-Alanyl-L-arginine <=> beta-Alanine. ATP + L-Arginine + beta-Alanine <=> ADP + Orthophosphate + beta-Alanyl-L-arginine (R00912, EC 6.3.2.11). Catalysed by carnosine synthase: CARNS1.
* P1,P4-Bis(5'-uridyl) tetraphosphate <=> UTP. P1,P4-Bis(5'-uridyl) tetraphosphate + H2O <=> UTP + UMP (R00969, EC 3.6.1.17). Catalysed by bis(5'-nucleosidyl)-tetraphosphatase: NUDT2.
* Dolichyl phosphate D-mannose <=> GDP-mannose + Dolichyl phosphate. GDP-mannose + Dolichyl phosphate <=> GDP + Dolichyl phosphate D-mannose (R01009, EC 2.4.1.83). Catalysed by dolichol-phosphate mannosyltransferase: DPM1 (109567552); dolichol phosphate-mannose biosynthesis regulatory protein: DPM2; dolichol-phosphate mannosyltransferase subunit 3: DPM3 (109553761).
* D-Ribose <=> D-Ribose 5-phosphate. ATP + D-Ribose <=> ADP + D-Ribose 5-phosphate (R01051, EC 2.7.1.15). Catalysed by ribokinase: RBKS (109566265).
* ADP-ribose <=> D-Ribose 5-phosphate. ADP-ribose + H2O <=> AMP + D-Ribose 5-phosphate (R01054, EC 3.6.1.13, 3.6.1.53). Catalysed by manganese-dependent ADP-ribose/CDP-alcohol diphosphatase: ADPRM (109573878); ADP-ribose diphosphatase / 8-oxo-dGDP phosphatase / ADP-D-ribose pyrophosphorylase: NUDT5 (109567873); ADP-ribose diphosphatase: NUDT9 (109560661).
* Histamine <=> L-Histidine. L-Histidine <=> Histamine + CO2 (R01167, EC 4.1.1.22). Catalysed by histidine decarboxylase: HDC (109565138).
* P1,P4-Bis(5'-guanosyl) tetraphosphate <=> GTP. P1,P4-Bis(5'-guanosyl) tetraphosphate + H2O <=> GTP + GMP (R01232, EC 3.6.1.17). Catalysed by bis(5'-nucleosidyl)-tetraphosphatase: NUDT2.
* 2-Oxosuccinamate <=> Oxaloacetate. 2-Oxosuccinamate + H2O <=> Oxaloacetate + Ammonia (R00348, EC 3.5.1.3). Catalysed by omega-amidase: NIT2.
* Acyl-[acyl-carrier protein] <=> trans-2,3-Dehydroacyl-[acyl-carrier protein]. Acyl-[acyl-carrier protein] + NADP+ <=> trans-2,3-Dehydroacyl-[acyl-carrier protein] + NADPH + H+ (R01404, EC 1.3.1.-). Catalysed by fatty acid synthase, animal type: FASN; mitochondrial enoyl-[acyl-carrier protein] reductase / trans-2-enoyl-CoA reductase: MECR.
* D-Xylose <=> D-Xylonolactone. D-Xylose + NADP+ <=> D-Xylonolactone + NADPH + H+ (R01430, EC 1.1.1.179). Catalysed by dihydrodiol dehydrogenase / D-xylose 1-dehydrogenase (NADP): DHDH (109572213).
* D-Xylose <=> Xylitol. Xylitol + NADP+ <=> D-Xylose + NADPH + H+ (R01431, EC 1.1.1.21). Catalysed by aldehyde reductase: AKR1B1, AKR1B10.
* Cob(I)alamin <=> Cobamide coenzyme. ATP + Cob(I)alamin <=> Triphosphate + Cobamide coenzyme (R01492, EC 2.5.1.17). Catalysed by cob(I)alamin adenosyltransferase: MMAB.
* Deoxycytidine <=> dCMP. dCMP + H2O <=> Deoxycytidine + Orthophosphate (R01664, EC 3.1.3.5, 3.1.3.89). Catalysed by 5'-nucleotidase: NT5C1A, NT5DC4, NT5C1B, NT5M, NT5C2; 5'-deoxynucleotidase: HDDC2; 5'-nucleotidase: NT5E.
* Deoxycytidine <=> dCMP. ATP + Deoxycytidine <=> ADP + dCMP (R01666, EC 2.7.1.74). Catalysed by deoxycitidine/deoxyadenosine/deoxyguanosine kinase: DCK.
* Butanoic acid <=> Butanoyl-CoA. ATP + Butanoic acid + CoA <=> AMP + Diphosphate + Butanoyl-CoA (R01176, EC 6.2.1.2). Catalysed by medium-chain acyl-CoA synthetase: ACSM3 (109578487), ACSM2B (109578666), ACSM5 (109578712); medium-chain acyl-CoA ligase / lipoate-activating enzyme: ACSM1 (109578603).
* Pyridoxal <=> 4-Pyridoxate. Pyridoxal + Oxygen + H2O <=> 4-Pyridoxate + Hydrogen peroxide (R01709, EC 1.2.3.1). Catalysed by aldehyde oxidase: AOX1, 109569310, 109569328.
* Pyridoxal <=> Pyridoxamine. Pyridoxamine + H2O + Oxygen <=> Pyridoxal + Ammonia + Hydrogen peroxide (R01710, EC 1.4.3.5). Catalysed by pyridoxamine 5'-phosphate oxidase: PNPO.
* Pyridoxal <=> Pyridoxine. Pyridoxine + Oxygen <=> Pyridoxal + Hydrogen peroxide (R01711, EC 1.4.3.5). Catalysed by pyridoxamine 5'-phosphate oxidase: PNPO.
* (R)-S-Lactoylglutathione <=> (R)-Lactate. (R)-S-Lactoylglutathione + H2O <=> Glutathione + (R)-Lactate (R01736, EC 3.1.2.6). Catalysed by hydroxyacylglutathione hydrolase: HAGH (109578688).
* D-Sorbitol <=> alpha-D-Glucose. D-Sorbitol + NADP+ <=> alpha-D-Glucose + NADPH + H+ (R01787, EC 1.1.1.21). Catalysed by aldehyde reductase: AKR1B1, AKR1B10.
* Sedoheptulose <=> Sedoheptulose 7-phosphate. ATP + Sedoheptulose <=> ADP + Sedoheptulose 7-phosphate (R01844, EC 2.7.1.14). Catalysed by sedoheptulokinase: SHPK (109573894).
* D-Glucosamine <=> D-Glucosamine 6-phosphate. ATP + D-Glucosamine <=> ADP + D-Glucosamine 6-phosphate (R01961, EC 2.7.1.1). Catalysed by hexokinase: HKDC1, HK1, HK3, 109565473, HK2.
* Histamine <=> Imidazole-4-acetaldehyde. Histamine + Oxygen + H2O <=> Imidazole-4-acetaldehyde + Ammonia + Hydrogen peroxide (R02150, EC 1.4.3.22). Catalysed by diamine oxidase: AOC1.
* Imidazole-4-acetaldehyde <=> Imidazole-4-acetate. Imidazole-4-acetaldehyde + NAD+ + H2O <=> Imidazole-4-acetate + NADH + H+ (R04065, EC 1.2.1.3). Catalysed by aldehyde dehydrogenase (NAD+): ALDH1B1, ALDH2, ALDH3A2; aldehyde dehydrogenase family 9 member A1: ALDH9A1; aldehyde dehydrogenase family 7 member A1: ALDH7A1.
* Histamine <=> N-Methylhistamine. S-Adenosyl-L-methionine + Histamine <=> S-Adenosyl-L-homocysteine + N-Methylhistamine (R02155, EC 2.1.1.8). Catalysed by histamine N-methyltransferase: HNMT (109568122).
* N-Methylhistamine <=> Methylimidazole acetaldehyde. N-Methylhistamine + H2O + Oxygen <=> Methylimidazole acetaldehyde + Ammonia + Hydrogen peroxide (R04674, EC 1.4.3.22, 1.4.3.4). Catalysed by monoamine oxidase: MAOA, MAOB; diamine oxidase: AOC1.
* Methylimidazole acetaldehyde <=> Methylimidazoleacetic acid. Methylimidazole acetaldehyde + NAD+ + H2O <=> Methylimidazoleacetic acid + NADH + H+ (R04996, EC 1.2.1.5). Catalysed by aldehyde dehydrogenase (NAD(P)+): ALDH3B1, 109554325, ALDH3A1.
* 5alpha-Pregnane-3,20-dione <=> Progesterone. 5alpha-Pregnane-3,20-dione + NADP+ <=> Progesterone + NADPH + H+ (R02208, EC 1.3.1.22). Catalysed by 3-oxo-5-alpha-steroid 4-dehydrogenase 1: SRD5A1; 3-oxo-5-alpha-steroid 4-dehydrogenase 2: SRD5A2; 3-oxo-5-alpha-steroid 4-dehydrogenase 3 / polyprenol reductase: SRD5A3.
* Prostaglandin H2 <=> Prostaglandin G2. Prostaglandin H2 + Acceptor + H2O <=> Prostaglandin G2 + Reduced acceptor (R00073, EC 1.14.99.1). Catalysed by prostaglandin-endoperoxide synthase 1: PTGS1 (109566428); prostaglandin-endoperoxide synthase 2: PTGS2 (109570734).
* Prostaglandin G2 <=> Arachidonate. Arachidonate + 2 Oxygen <=> Prostaglandin G2 (R01590, EC 1.14.99.1). Catalysed by prostaglandin-endoperoxide synthase 1: PTGS1; prostaglandin-endoperoxide synthase 2: PTGS2.
* Arachidonate <=> Phosphatidylcholine. Phosphatidylcholine + H2O <=> 1-Acyl-sn-glycero-3-phosphocholine + Arachidonate (R01317, EC 3.1.1.4). Catalysed by secretory phospholipase A2: PLA2G12B, PLA2G12A, PLA2G1B, PLA2G3, PLA2G2C, 109574360, 109574371, 109574385, PLA2G2F, PLA2G5, 109577179, 109577185, PLA2G2E, PLA2G10; phospholipase B1, membrane-associated: PLB1; cytosolic phospholipase A2: PLA2G4B, PLA2G4E, PLA2G4D, PLA2G4F, PLA2G4A; calcium-independent phospholipase A2: PLA2G6; HRAS-like suppressor 3: 109554185, 109554337, 109554705.
* Arachidonate <=> 12(S)-HPETE. Arachidonate + Oxygen <=> 12(S)-HPETE (R01596, EC 1.13.11.31). Catalysed by arachidonate 12-lipoxygenase: ALOX12 (109574004), 109574010.
* 12(S)-HPETE <=> Hepoxilin A3 (R07039, EC 5.4.4.7). Catalysed by hydroperoxy icosatetraenoate dehydratase/isomerase: ALOXE3 (109573427).
* 12(S)-HPETE <=> Hepoxilin B3 (R07040, EC 5.4.4.7). Catalysed by hydroperoxy icosatetraenoate dehydratase/isomerase: ALOXE3.
* Arachidonate <=> 12(R)-HPETE. Arachidonate + Oxygen <=> 12(R)-HPETE (R07038, EC 1.13.11.-). Catalysed by arachidonate 12-lipoxygenase (R-type): ALOX12B (109573424).
* Arachidonate <=> 14,15-EET. Arachidonate + Oxygen + NADPH + H+ <=> 14,15-EET + NADP+ + H2O (R07048, EC 1.14.14.1). Catalysed by cytochrome P450 family 2 subfamily B: 109572039, 109573028; cytochrome P450 family 2 subfamily C: 109553136, 109553148, 109553149, 109553151, 109553186, 109579059; cytochrome P450 family 2 subfamily J: 109556228, 109556861.
* 14,15-EET <=> 14,15-DHET. 14,15-EET + H2O <=> 14,15-DHET (R07108, EC 3.3.2.10). Catalysed by soluble epoxide hydrolase / lipid-phosphate phosphatase: EPHX2.
* Arachidonate <=> 11,12-EET. Arachidonate + Oxygen + NADPH + H+ <=> 11,12-EET + NADP+ + H2O (R07050, EC 1.14.14.1). Catalysed by cytochrome P450 family 2 subfamily B: 109572039, 109573028; cytochrome P450 family 2 subfamily C: 109553136, 109553148, 109553149, 109553151, 109553186, 109579059; cytochrome P450 family 2 subfamily J: 109556228, 109556861; long-chain fatty acid omega-monooxygenase: 109556325, 109556328.
* 11,12-EET <=> 11,12-DHET. 11,12-EET + H2O <=> 11,12-DHET (R07109, EC 3.3.2.10). Catalysed by soluble epoxide hydrolase / lipid-phosphate phosphatase: EPHX2.
* Arachidonate <=> 8,9-EET. Arachidonate + Oxygen + NADPH + H+ <=> 8,9-EET + NADP+ + H2O (R07051, EC 1.14.14.1). Catalysed by cytochrome P450 family 2 subfamily B: 109572039, 109573028; cytochrome P450 family 2 subfamily C: 109553136, 109553148, 109553149, 109553151, 109553186, 109579059; cytochrome P450 family 2 subfamily J: 109556228, 109556861.
* 8,9-EET <=> 8,9-DHET. 8,9-EET + H2O <=> 8,9-DHET (R07110, EC 3.3.2.10). Catalysed by soluble epoxide hydrolase / lipid-phosphate phosphatase: EPHX2.
* Arachidonate <=> 5,6-EET. Arachidonate + Oxygen + NADPH + H+ <=> 5,6-EET + NADP+ + H2O (R07052, EC 1.14.14.1). Catalysed by cytochrome P450 family 2 subfamily B: 109572039, 109573028; cytochrome P450 family 2 subfamily C: 109553136, 109553148, 109553149, 109553151, 109553186, 109579059; cytochrome P450 family 2 subfamily J: 109556228, 109556861.
* 5,6-EET <=> 5,6-DHET. 5,6-EET + H2O <=> 5,6-DHET (R07111, EC 3.3.2.10). Catalysed by soluble epoxide hydrolase / lipid-phosphate phosphatase: EPHX2.
* Arachidonate <=> 8(S)-HPETE. Arachidonate + Oxygen <=> 8(S)-HPETE (R07053, EC 1.13.11.-). Catalysed by arachidonate 15-lipoxygenase (second type) / 8-lipoxygenase (S-type): ALOX15B (109574498).
* Prostaglandin H2 <=> Prostaglandin I2 (R02267, EC 5.3.99.4). Catalysed by prostacyclin synthase: PTGIS (109567538).
* Prostaglandin D2 <=> Prostaglandin H2. Prostaglandin H2 <=> Prostaglandin D2 (R02266, EC 5.3.99.2). Catalysed by prostaglandin-H2 D-isomerase: PTGDS (109566622); prostaglandin-H2 D-isomerase / glutathione transferase: HPGDS.
* Thromboxane A2 <=> Prostaglandin H2. Prostaglandin H2 <=> Thromboxane A2 (R02268, EC 5.3.99.5). Catalysed by thromboxane-A synthase: TBXAS1 (109557691).
* Nicotinamide-beta-riboside <=> Nicotinamide. Nicotinamide-beta-riboside + Orthophosphate <=> Nicotinamide + alpha-D-Ribose 1-phosphate (R02294, EC 2.4.2.1). Catalysed by purine-nucleoside phosphorylase: PNP.
* Nicotinamide-beta-riboside <=> Nicotinamide D-ribonucleotide. Nicotinamide D-ribonucleotide + H2O <=> Nicotinamide-beta-riboside + Orthophosphate (R02323, EC 3.1.3.5). Catalysed by 5'-nucleotidase: NT5C1A, NT5DC4, NT5C1B, NT5M, NT5C2; 5'-nucleotidase: NT5E.
* Nicotinamide D-ribonucleotide <=> NAD+. NAD+ + H2O <=> AMP + Nicotinamide D-ribonucleotide (R00103, EC 3.6.1.22, 3.6.1.9). Catalysed by ectonucleotide pyrophosphatase/phosphodiesterase family member 1/3: ENPP1, ENPP3; NAD+ diphosphatase: NUDT13, NUDT12.
* Nicotinamide D-ribonucleotide <=> NAD+. ATP + Nicotinamide D-ribonucleotide <=> Diphosphate + NAD+ (R00137, EC 2.7.7.1, 2.7.7.18). Catalysed by nicotinamide mononucleotide adenylyltransferase: NMNAT1, NMNAT2.
* Nicotinamide D-ribonucleotide <=> Nicotinamide. Nicotinamide D-ribonucleotide + Diphosphate <=> Nicotinamide + 5-Phospho-alpha-D-ribose 1-diphosphate (R01271, EC 2.4.2.12). Catalysed by nicotinamide phosphoribosyltransferase: NAMPT (109557381).
* Nicotinamide-beta-riboside <=> Nicotinamide D-ribonucleotide. ATP + Nicotinamide-beta-riboside <=> ADP + Nicotinamide D-ribonucleotide (R02324, EC 2.7.1.22). Catalysed by nicotinamide/nicotinate riboside kinase: NMRK2, NMRK1.
* Bilirubin <=> Bilirubin beta-diglucuronide. 2 UDP-glucuronate + Bilirubin <=> 2 UDP + Bilirubin beta-diglucuronide (R02389, EC 2.4.1.17). Catalysed by glucuronosyltransferase: 109556548, 109556924, 109556925, 109556930, 109560052, 109560520, 109560521, 109560522, 109560523, 109560526, 109560527, 109560529, 109560532, 109560534, 109560535, 109560536, 109560538, UGT2A2.
* Bilirubin <=> Biliverdin. Bilirubin + NAD+ <=> Biliverdin + NADH + H+ (R02391, EC 1.3.1.24). Catalysed by biliverdin reductase: BLVRA (109557549); biliverdin reductase / flavin reductase: BLVRB (109572681).
* Bilirubin <=> Biliverdin. Bilirubin + NADP+ <=> Biliverdin + NADPH + H+ (R02393, EC 1.3.1.24). Catalysed by biliverdin reductase: BLVRA; biliverdin reductase / flavin reductase: BLVRB.
* Deoxycytidine <=> Deoxyuridine. Deoxycytidine + H2O <=> Deoxyuridine + Ammonia (R02485, EC 3.5.4.5). Catalysed by cytidine deaminase: CDA.
* Deoxyuridine <=> dUMP. ATP + Deoxyuridine <=> ADP + dUMP (R02099, EC 2.7.1.21). Catalysed by thymidine kinase: TK2, TK1.
* Deoxyuridine <=> dUMP. dUMP + H2O <=> Deoxyuridine + Orthophosphate (R02102, EC 3.1.3.5, 3.1.3.89). Catalysed by 5'-nucleotidase: NT5C1A, NT5DC4, NT5C1B, NT5M, NT5C2; 5'-deoxynucleotidase: HDDC2; 5'-nucleotidase: NT5E.
* Deoxyuridine <=> Uracil. Deoxyuridine + Orthophosphate <=> Uracil + 2-Deoxy-D-ribose 1-phosphate (R02484, EC 2.4.2.3, 2.4.2.1). Catalysed by uridine phosphorylase: UPP1, UPP2; purine-nucleoside phosphorylase: PNP.
* (R)-Lactaldehyde <=> Methylglyoxal. (R)-Lactaldehyde + NAD+ <=> Methylglyoxal + NADH + H+ (R02527, EC 1.1.1.79). Catalysed by glyoxylate/hydroxypyruvate reductase: GRHPR.
* (R)-S-Lactoylglutathione <=> Methylglyoxal. (R)-S-Lactoylglutathione <=> Glutathione + Methylglyoxal (R02530, EC 4.4.1.5). Catalysed by lactoylglutathione lyase: GLO1 (109577211).
* Prostaglandin F2alpha <=> Prostaglandin E2. Prostaglandin F2alpha + NADP+ <=> Prostaglandin E2 + NADPH + H+ (R02581, EC 1.1.1.184, 1.1.1.189). Catalysed by carbonyl reductase 1: 109561438, 109561446, 109561452, 109564723; carbonyl reductase 2: 109574377; carbonyl reductase 3: CBR3 (109561468).
* Prostaglandin E2 <=> Prostaglandin H2. Prostaglandin H2 <=> Prostaglandin E2 (R02265, EC 5.3.99.3). Catalysed by microsomal prostaglandin-E synthase 2: PTGES2 (109566498); microsomal prostaglandin-E synthase 1: PTGES (109566538); cytosolic prostaglandin-E synthase: 109554906, PTGES3 (109559349).
* N-Trimethyl-2-aminoethylphosphonate <=> CMP-N-trimethyl-2-aminoethylphosphonate. CTP + N-Trimethyl-2-aminoethylphosphonate <=> Diphosphate + CMP-N-trimethyl-2-aminoethylphosphonate (R02590, EC 2.7.7.15). Catalysed by choline-phosphate cytidylyltransferase: PCYT1B, PCYT1A.
* CMP-N-trimethyl-2-aminoethylphosphonate <=> Diacylglyceryl-N-trimethyl-2-aminoethylphosphonate. CMP-N-trimethyl-2-aminoethylphosphonate + 1,2-Diacyl-sn-glycerol <=> CMP + Diacylglyceryl-N-trimethyl-2-aminoethylphosphonate (R04922, EC 2.7.8.2). Catalysed by diacylglycerol cholinephosphotransferase: CHPT1; choline/ethanolamine phosphotransferase: CEPT1.
* beta-D-Fructose 2,6-bisphosphate <=> beta-D-Fructose 6-phosphate. beta-D-Fructose 2,6-bisphosphate + H2O <=> beta-D-Fructose 6-phosphate + Orthophosphate (R02731, EC 3.1.3.46). Catalysed by 6-phosphofructo-2-kinase / fructose-2,6-biphosphatase 3: PFKFB3 (109567893); fructose-2,6-bisphosphatase: TIGAR (109559744).
* beta-D-Fructose 6-phosphate <=> alpha-D-Glucose 6-phosphate. alpha-D-Glucose 6-phosphate <=> beta-D-Fructose 6-phosphate (R02740, EC 5.3.1.9). Catalysed by glucose-6-phosphate isomerase: GPI.
* 2-Deoxy-D-ribose 1-phosphate <=> 2-Deoxy-D-ribose 5-phosphate (R02749, EC 5.4.2.7). Catalysed by phosphoglucomutase / phosphopentomutase: PGM2.
* 2-Deoxy-D-ribose 5-phosphate <=> D-Glyceraldehyde 3-phosphate. 2-Deoxy-D-ribose 5-phosphate <=> D-Glyceraldehyde 3-phosphate + Acetaldehyde (R01066, EC 4.1.2.4). Catalysed by deoxyribose-phosphate aldolase: DERA (109559615).
* 2-Deoxy-D-ribose 5-phosphate <=> Deoxyribose. 2-Deoxy-D-ribose 5-phosphate + ADP <=> Deoxyribose + ATP (R02750, EC 2.7.1.15). Catalysed by ribokinase: RBKS.
* 3-Oxoacyl-[acyl-carrier protein] <=> (3R)-3-Hydroxyacyl-[acyl-carrier protein]. (3R)-3-Hydroxyacyl-[acyl-carrier protein] + NADP+ <=> 3-Oxoacyl-[acyl-carrier protein] + NADPH + H+ (R02767, EC 1.1.1.-). Catalysed by carbonyl reductase 4 / 3-oxoacyl-[acyl-carrier protein] reductase beta subunit: CBR4.
* P1,P4-Bis(5'-xanthosyl) tetraphosphate <=> XTP. P1,P4-Bis(5'-xanthosyl) tetraphosphate + H2O <=> XTP + Xanthosine 5'-phosphate (R02805, EC 3.6.1.17). Catalysed by bis(5'-nucleosidyl)-tetraphosphatase: NUDT2.
* XTP <=> Xanthosine 5'-phosphate. XTP + H2O <=> Xanthosine 5'-phosphate + Diphosphate (R02720, EC 3.6.1.66). Catalysed by XTP/dITP diphosphohydrolase: ITPA.
* 21-Deoxycortisol <=> Cortisol. 21-Deoxycortisol + [Reduced NADPH---hemoprotein reductase] + Oxygen <=> Cortisol + [Oxidized NADPH---hemoprotein reductase] + H2O (R02838, EC 1.14.14.16). Catalysed by steroid 21-monooxygenase: CYP21A2.
* 5-Hydroxyindoleacetaldehyde <=> Serotonin. Serotonin + H2O + Oxygen <=> 5-Hydroxyindoleacetaldehyde + Ammonia + Hydrogen peroxide (R02908, EC 1.4.3.4). Catalysed by monoamine oxidase: MAOA, MAOB.
* Pantetheine <=> Pantetheine 4'-phosphate. ATP + Pantetheine <=> ADP + Pantetheine 4'-phosphate (R02971, EC 2.7.1.33). Catalysed by type II pantothenate kinase: PANK1, PANK2, PANK3.
* Pantetheine <=> Pantothenate. Pantetheine + H2O <=> Pantothenate + Cysteamine (R02973, EC 3.5.1.92). Catalysed by pantetheine hydrolase: VNN1 (109563954), VNN2 (109563957).
* Leukotriene B4 <=> Leukotriene A4. Leukotriene A4 + H2O <=> Leukotriene B4 (R03057, EC 3.3.2.6). Catalysed by leukotriene-A4 hydrolase: LTA4H (109559406).
* Leukotriene A4 <=> 5(S)-HPETE. 5(S)-HPETE <=> Leukotriene A4 + H2O (R03058, EC 1.13.11.34). Catalysed by arachidonate 5-lipoxygenase: ALOX5 (109553923).
* 5(S)-HPETE <=> Arachidonate. Arachidonate + Oxygen <=> 5(S)-HPETE (R01595, EC 1.13.11.34). Catalysed by arachidonate 5-lipoxygenase: ALOX5.
* 5(S)-HPETE <=> 5(S)-HETE. 2 Glutathione + 5(S)-HPETE <=> Glutathione disulfide + 5(S)-HETE + H2O (R07034, EC 1.11.1.12). Catalysed by phospholipid-hydroperoxide glutathione peroxidase: GPX4.
* 3-Mercaptolactate <=> Mercaptopyruvate. 3-Mercaptolactate + NAD+ <=> Mercaptopyruvate + NADH + H+ (R03104, EC 1.1.1.27). Catalysed by L-lactate dehydrogenase: 109554446, 109554479, LDHB, LDHAL6B.
* N-Formyl-L-aspartate <=> L-Aspartate. N-Formyl-L-aspartate + H2O <=> Formate + L-Aspartate (R00526, EC 3.5.1.15). Catalysed by aspartoacylase: ASPA.
* 4-Trimethylammoniobutanal <=> 4-Trimethylammoniobutanoate. 4-Trimethylammoniobutanal + NAD+ + H2O <=> 4-Trimethylammoniobutanoate + NADH + H+ (R03283, EC 1.2.1.3, 1.2.1.47). Catalysed by aldehyde dehydrogenase (NAD+): ALDH1B1, ALDH2, ALDH3A2; aldehyde dehydrogenase family 9 member A1: ALDH9A1; aldehyde dehydrogenase family 7 member A1: ALDH7A1.
* 4-Trimethylammoniobutanoate <=> Carnitine. 4-Trimethylammoniobutanoate + 2-Oxoglutarate + Oxygen <=> Carnitine + Succinate + CO2 (R02397, EC 1.14.11.1). Catalysed by gamma-butyrobetaine dioxygenase: BBOX1 (109569931).
* D-myo-Inositol 1,3-bisphosphate <=> Inositol 1-phosphate. D-myo-Inositol 1,3-bisphosphate + H2O <=> Inositol 1-phosphate + Orthophosphate (R03330, EC 3.1.3.64). Catalysed by myotubularin: MTM1.
* Protein lysine <=> Procollagen 5-hydroxy-L-lysine. Protein lysine + 2-Oxoglutarate + Oxygen <=> Procollagen 5-hydroxy-L-lysine + Succinate + CO2 (R03376, EC 1.14.11.4). Catalysed by procollagen-lysine,2-oxoglutarate 5-dioxygenase 1: PLOD1 (109570554); procollagen-lysine,2-oxoglutarate 5-dioxygenase 2: PLOD2 (109559474); lysyl hydroxylase/galactosyltransferase/glucosyltransferase: PLOD3 (109578633).
* Procollagen 5-hydroxy-L-lysine <=> 5-(D-Galactosyloxy)-L-lysine-procollagen. UDP-alpha-D-galactose + Procollagen 5-hydroxy-L-lysine <=> UDP + 5-(D-Galactosyloxy)-L-lysine-procollagen (R03380, EC 2.4.1.50). Catalysed by collagen beta-1,O-galactosyltransferase: COLGALT1 (109561429), COLGALT2 (109570504); lysyl hydroxylase/galactosyltransferase/glucosyltransferase: PLOD3.
* L-Hydroxylysine <=> 5-Phosphooxy-L-lysine. GTP + L-Hydroxylysine <=> GDP + 5-Phosphooxy-L-lysine (R03378, EC 2.7.1.81). Catalysed by hydroxylysine kinase: HYKK (109575651).
* 5-Phosphooxy-L-lysine <=> L-2-Aminoadipate 6-semialdehyde. 5-Phosphooxy-L-lysine + H2O <=> L-2-Aminoadipate 6-semialdehyde + Ammonia + Orthophosphate (R10270, EC 4.2.3.134). Catalysed by 5-phosphonooxy-L-lysine phospho-lyase: PHYKPL (109561922).
* 1-(1-Alkenyl)-sn-glycero-3-phosphoethanolamine <=> sn-Glycero-3-phosphoethanolamine. 1-(1-Alkenyl)-sn-glycero-3-phosphoethanolamine + H2O <=> Aldehyde + sn-Glycero-3-phosphoethanolamine (R03415, EC 3.3.2.2). Catalysed by alkenylglycerophosphocholine hydrolase: TMEM86A (109554607), TMEM86B (109571855).
* N6,N6,N6-Trimethyl-L-lysine <=> (3S)-3-Hydroxy-N6,N6,N6-trimethyl-L-lysine. N6,N6,N6-Trimethyl-L-lysine + 2-Oxoglutarate + Oxygen <=> (3S)-3-Hydroxy-N6,N6,N6-trimethyl-L-lysine + Succinate + CO2 (R03451, EC 1.14.11.8). Catalysed by trimethyllysine dioxygenase: TMLHE (109554807).
* 1D-myo-Inositol 3,4,5,6-tetrakisphosphate <=> 1D-myo-Inositol 1,3,4,5,6-pentakisphosphate. ATP + 1D-myo-Inositol 3,4,5,6-tetrakisphosphate <=> ADP + 1D-myo-Inositol 1,3,4,5,6-pentakisphosphate (R03479, EC 2.7.1.134). Catalysed by inositol-1,3,4-trisphosphate 5/6-kinase / inositol-tetrakisphosphate 1-kinase: ITPK1.
* Phylloquinone <=> Vitamin K1 epoxide. Phylloquinone + Oxidized dithiothreitol + H2O <=> Vitamin K1 epoxide + Dithiothreitol (R03511, EC 1.17.4.4). Catalysed by vitamin-K-epoxide reductase (warfarin-sensitive): VKORC1 (109578500).
* Vitamin K1 epoxide <=> Phylloquinol. Gla protein + Vitamin K1 epoxide + H2O <=> Gla protein precursor + Phylloquinol + CO2 + Oxygen (R05144, EC 4.1.1.90). Catalysed by vitamin K-dependent gamma-carboxylase: GGCX (109566174).
* 2-Hydroxyglutarate <=> 2-Oxoglutarate. 2-Hydroxyglutarate + FAD <=> 2-Oxoglutarate + FADH2 (R03534, EC 1.1.99.2). Catalysed by 2-hydroxyglutarate dehydrogenase: L2HGDH (109565017).
* Carbamate <=> Carbamoyl phosphate. ATP + Carbamate <=> ADP + Carbamoyl phosphate (R01395, EC 6.3.5.5). Catalysed by carbamoyl-phosphate synthase / aspartate carbamoyltransferase / dihydroorotase: CAD.
* L-Selenocysteine <=> L-Alanine + Hydrogen selenide. L-Selenocysteine + Reduced acceptor <=> Hydrogen selenide + L-Alanine + Acceptor (R03599, EC 4.4.1.16). Catalysed by selenocysteine lyase: SCLY (109556577).
* Hydrogen selenide <=> Selenophosphoric acid. ATP + Hydrogen selenide + H2O <=> AMP + Selenophosphoric acid + Orthophosphate (R03595, EC 2.7.9.3). Catalysed by selenide, water dikinase: SEPHS1 (109567957), SEPHS2 (109578630).
* Selenophosphoric acid <=> L-Selenocysteinyl-tRNA(Sec). O-Phosphoseryl-tRNA(Sec) + Selenophosphoric acid + H2O <=> L-Selenocysteinyl-tRNA(Sec) + 2 Orthophosphate (R08224, EC 2.9.1.2). Catalysed by O-phospho-L-seryl-tRNASec:L-selenocysteinyl-tRNA synthase: SEPSECS (109560372).
* (9Z,11E)-(13S)-13-Hydroperoxyoctadeca-9,11-dienoic acid <=> Linoleate. Linoleate + Oxygen <=> (9Z,11E)-(13S)-13-Hydroperoxyoctadeca-9,11-dienoic acid (R03626, EC 1.13.11.33). Catalysed by arachidonate 15-lipoxygenase: 109574003.
* Linoleate <=> Phosphatidylcholine. Phosphatidylcholine + H2O <=> 1-Acyl-sn-glycero-3-phosphocholine + Linoleate (R07064, EC 3.1.1.4). Catalysed by secretory phospholipase A2: PLA2G12B, PLA2G12A, PLA2G1B, PLA2G3, PLA2G2C, 109574360, 109574371, 109574385, PLA2G2F, PLA2G5, 109577179, 109577185, PLA2G2E, PLA2G10; phospholipase B1, membrane-associated: PLB1; cytosolic phospholipase A2: PLA2G4B, PLA2G4E, PLA2G4D, PLA2G4F, PLA2G4A; calcium-independent phospholipase A2: PLA2G6; HRAS-like suppressor 3: 109554185, 109554337, 109554705.
